One subsystem of Path2Models BMID000000142252, a genome-scale metabolic model of Stenotrophomonas maltophilia D457: 22 reactions and 31 genes.
The model assigns no subsystems; reactions are grouped by the KEGG pathway of their KEGG reaction, so a group may be only a fragment of its pathway. Arrows are two-way because the pipeline did not curate directions.

1. D-fructose-1,6-bisphosphate D-glyceraldehyde-3-phosphate-lyase (glycerone-phosphate-forming), EC 4.1.2.13
   D-fructofuranose 1,6-bisphosphate(4-) ⇌ D-glyceraldehyde 3-phosphate + glycerone phosphate  (intracellular)
   Genes: SMD_3400

2. ATP:D-fructose-6-phosphate 1-phosphotransferase, EC 2.7.1.11
   H(+) + D-fructofuranose 1,6-bisphosphate(4-) + ADP ⇌ ATP + beta-D-fructofuranose 6-phosphate(2-)  (intracellular)
   Genes: SMD_3490 or SMD_0017

3. D-Fructose-1,6-bisphosphate 1-phosphohydrolase, EC 3.1.3.11
   H2O + D-fructofuranose 1,6-bisphosphate(4-) ⇌ beta-D-fructofuranose 6-phosphate(2-) + phosphate  (intracellular)
   Genes: SMD_0017 or SMD_3490

4. Acetate:CoA ligase (AMP-forming), EC 6.2.1.1
   diphosphate(3-) + AMP + acetyl-CoA(4-) ⇌ CoA + acetate + ATP  (intracellular)
   Genes: SMD_4155

5. 3-Phosphoserine:2-oxoglutarate aminotransferase, EC 2.6.1.52
   2-oxoglutarate + O-phospho-L-serine ⇌ 3-phospho-hydroxypyruvate + L-glutamate  (intracellular)
   Genes: SMD_2682

6. 3-Phospho-D-glycerate:NAD+ 2-oxidoreductase, EC 1.1.1.95
   H(+) + NADH(2-) + 3-phospho-hydroxypyruvate ⇌ 3-phospho-D-glycerate + NAD(+)  (intracellular)
   Genes: SMD_1976

7. 2-Phospho-D-glycerate 2,3-phosphomutase, EC 5.4.2.1, 5.4.2.4
   3-phospho-D-glycerate ⇌ 2-phospho-D-glycerate  (intracellular)
   Genes: SMD_0837 or SMD_1268

8. 2-phospho-D-glycerate hydro-lyase (phosphoenolpyruvate-forming), EC 4.2.1.11
   H2O + phosphoenolpyruvate ⇌ 2-phospho-D-glycerate  (intracellular)
   Genes: SMD_1655

9. (S)-malate:NAD+ oxidoreductase, EC 1.1.1.299, 1.1.1.37, 1.1.1.38
   H(+) + NADH(2-) + oxaloacetate ⇌ NAD(+) + (S)-malate  (intracellular)
   Genes: SMD_0819

10. Formate:NAD+ oxidoreductase, EC 1.2.1.2
   formate + NAD(+) ⇌ NADH(2-) + CO(2)  (intracellular)
   Genes: SMD_3446 or SMD_3447 or SMD_3448

11. phosphate:oxaloacetate carboxy-lyase (adding phosphate;phosphoenolpyruvate-forming), EC 4.1.1.31
   H(+) + oxaloacetate + phosphate ⇌ CO(2) + H2O + phosphoenolpyruvate  (intracellular)
   Genes: SMD_0666

12. pyruvate:ferredoxin 2-oxidoreductase (CoA-acetylating), EC 1.2.7.-, 1.2.7.1
   H(+) + CO(2) + reduced ferredoxin + acetyl-CoA(4-) ⇌ CoA + oxidized ferredoxin + pyruvate  (intracellular)
   Genes: SMD_0412 or SMD_1685 or SMD_2776 or SMD_3708 or SMD_3709 or SMD_3930 or SMD_3931 or SMD_3933

13. ATP:pyruvate,water phosphotransferase, EC 2.7.9.2
   H2O + pyruvate + ATP ⇌ 2 H(+) + AMP + phosphoenolpyruvate + phosphate  (intracellular)
   Genes: SMD_2613 or SMD_3401

14. formate:NADP+ oxidoreductase, EC 1.2.1.2, 1.2.1.43
   formate + NADP(+) ⇌ CO(2) + NADPH  (intracellular)
   Genes: SMD_3446 or SMD_3447 or SMD_3448

15. S-(hydroxymethyl)glutathione dehydrogenase, EC 1.-.-.-, 1.1.1.284
   H(+) + NADH(2-) + S-formylglutathionate(1-) ⇌ S-(hydroxymethyl)glutathione(1-) + NAD(+)  (intracellular)
   Genes: SMD_3577

16. methanol:NAD+ oxidoreductase, EC 1.1.1.244
   H(+) + NADH(2-) + formaldehyde ⇌ methanol + NAD(+)  (intracellular)
   Genes: SMD_0296 or SMD_1237 or SMD_3157

17. Methanol:oxygen oxidereductase, EC 1.1.3.13
   hydrogen peroxide + formaldehyde ⇌ methanol + dioxygen  (intracellular)
   Genes: SMD_0296 or SMD_1237 or SMD_3157

18. methanol:ferricytochrome-c oxidoreductase, EC 1.1.2.7
   2 H(+) + 2 ferrocytochrome c + formaldehyde ⇌ methanol + 2 ferricytochrome c  (intracellular)
   Genes: SMD_0296 or SMD_1237 or SMD_3157

19. S-Formylglutathione hydrolase, EC 3.1.2.12
   H2O + S-formylglutathionate(1-) ⇌ H(+) + formate + glutathione  (intracellular)
   Genes: SMD_3575

20. 5,10-Methylenetetrahydrofolate:glycine hydroxymethyltransferase, EC 2.1.2.1
   (6R)-5,10-methylenetetrahydrofolate + H2O + glycine ⇌ L-serine + (6S)-5,6,7,8-tetrahydrofolate  (intracellular)
   Genes: SMD_0607 or SMD_3225

21. 5,10-methylenetetrahydromethanopterin:glycine hydroxymethyltransferase, EC 2.1.2.-, 2.1.2.1
   H2O + glycine + 5,10-methylenetetrahydromethanopterin(3-) ⇌ L-serine + 5,6,7,8-tetrahydromethanopterin(3-)  (intracellular)
   Genes: SMD_0607

22. L-Serine:glyoxylate aminotransferase, EC 2.6.1.45
   L-serine + glyoxylate ⇌ glycine + 3-hydroxypyruvate  (intracellular)
   Genes: SMD_0607

Genes: SMD_3400, SMD_1655, SMD_0837, SMD_1268, SMD_3490, SMD_0017, SMD_4155, SMD_0819, SMD_1976, SMD_2682, SMD_0607, SMD_3225, SMD_0666, SMD_2613, SMD_3401, SMD_3446, SMD_3447, SMD_3448, SMD_3575, SMD_3577, SMD_0296, SMD_1237, SMD_3157, SMD_0412, SMD_1685, SMD_2776, SMD_3708, SMD_3709, SMD_3930, SMD_3931, SMD_3933

Subsystem: Methane metabolism